Organism: Saccharomyces cerevisiae
Category: Metabolite Pathway / Metabolic

## Summary
The biosynthesis of cardiolipin (CL) begins in the endoplasmic reticulum. Glycerone phosphate interacts with an NADPH resulting in the release of NADP and glycerol 3-phosphate. Glycerol 3-phosphate reacts with glycerol-3-phosphate O-acyltransferase resulting in the release of 1-acyl-sn-glycerol 3-phosphate (lysophosphatidic acid or LysoPA). The resulting compound reacts with an acyl-CoA via lysophosphatidate acyltransferase, resulting in the release of a phosphatidic acid (PA or 1,2-diacyl-sn-glycerol 3-phosphate). Phosphatidic acid is transported to the mitochondrial outer membrane. Once in, it gets transported into the mitochondrial inner membrane. The phosphatidic acid reacts with cytidine triphosphate through a phosphatidate cytidyltransferase resulting in the release of a CDP-diacylglycerol (CDP-DG). The resulting compound reacts with a glycerol 3-phosphate through a CDP-diacylglycerol-glycerol-3-phosphate 3-phosphatidyltransferase resulting in the release of cytidine monophosphate and phosphatidylglycerophosphate (PGP). PGP reacts with phosphatidylglycerophosphatase GEP4 resulting in the release of phosphatidylglycerol (PG). PG reacts with a CDP-DG through a cardiolipin synthase resulting in the release of CL and cytidine monophosphate. Cardiolipin remodelling begins with the removal of an acyl chain to form 1-monolysocardiolipin (1-MLCL) via the lipase Cld1p. This is followed by the enzyme Taz1p transferring an acyl chain from a phospholipid (e.g. phosphatidylcholine) to reform cardiolipin.

## Reactions
1. Hydrogen Ion + Glycerone phosphate + NADPH => NADP + Glycerol 3-phosphate
2. (2E)-Hexadecenoyl-CoA + Glycerol 3-phosphate => Coenzyme A + 1-palmitoylglycerol 3-phosphate; catalyst: Glycerol-3-phosphate O-acyltransferase (GPT2, SCT1)
3. Palmityl-CoA + 1-palmitoylglycerol 3-phosphate => Coenzyme A + PA(12:0/14:1(11Z)); catalyst: oleoyl-CoA: lysophosphatidate acyltransferase (LOA1, ALE1, TGL4, SLC1, TGL5)
4. Transport: PA(12:0/14:1(11Z)) [Endoplasmic Reticulum] => PA(12:0/14:1(11Z)) [Mitochondrial Outer Membrane]; transporter: ERMES COMPLEX (MMM1, MDM12, MDM10, MDM34)
5. Transport: PA(12:0/14:1(11Z)) [Mitochondrial Outer Membrane] => PA(12:0/14:1(11Z)) [Inner Membrane]; transporter: Ups1/Mdm35p heterodimer (UPS1, MDM35)
6. PA(12:0/14:1(11Z)) + Cytidine triphosphate + Hydrogen Ion => CDP-DG(12:0/14:1(11Z)) + Pyrophosphate; catalyst: Phosphatidate cytidylyltransferase (CDS1, TAM41); EC 2.7.7.41
7. CDP-DG(12:0/14:1(11Z)) + Glycerol 3-phosphate => Cytidine monophosphate + PGP(16:0/16:0) + Hydrogen Ion; catalyst: CDP-diacylglycerol--glycerol-3-phosphate 3-phosphatidyltransferase (PGS1); EC 2.7.8.5
8. Water + PGP(16:0/16:0) => PG(16:0/16:0) + Phosphate; catalyst: Phosphatidylglycerophosphatase GEP4, mitochondrial (GEP4); EC 3.1.3.27
9. PG(16:0/16:0) + CDP-DG(18:1(11Z)/28:0) => Cytidine monophosphate + Hydrogen Ion + CL(12:0/14:1(11Z)/18:1(11Z)/28:0); catalyst: Cardiolipin synthase (CMP-forming) (CRD1); EC 2.7.8.41
10. CL(12:0/14:1(11Z)/18:1(11Z)/28:0) => CL(12:0/14:1(11Z)/18:1(11Z)/28:0) (the change is not specified)
11. CL(12:0/14:1(11Z)/18:1(11Z)/28:0) => 1-MLCL(0:0/16:0/16:0/16:0); catalyst: lipase Cldp1 (CENPK1137D_3078)
12. 1-MLCL(0:0/16:0/16:0/16:0) => 2-MLCL(16:0/16:0/16:0/0:0)
13. 2-MLCL(16:0/16:0/16:0/0:0) => 2-MLCL(16:0/16:0/16:0/0:0) (the change is not specified)
14. 2-MLCL(16:0/16:0/16:0/0:0) => CL(12:0/14:1(11Z)/18:1(11Z)/28:0); catalyst: transacylase Taz1p (CENPK1137D_1833)

## Proteins
Glycerol-3-phosphate O-acyltransferase 2 (GPT2, P36148); Glycerol-3-phosphate O-acyltransferase 1 (SCT1, P32784); acyl-CoA:lyso-phospholipid acyltransferase (ALE1, Q08548); Probable 1-acyl-sn-glycerol-3-phosphate acyltransferase (SLC1, P33333); Lipase 4 (TGL4, P36165); Lysophosphatidic acid:oleoyl-CoA acyltransferase 1 (LOA1, Q06508); Lipase 5 (TGL5, Q12043); CDP-diacylglycerol--glycerol-3-phosphate 3-phosphatidyltransferase (PGS1, P25578); Phosphatidate cytidylyltransferase, mitochondrial (TAM41, P53230); Phosphatidylglycerophosphatase GEP4, mitochondrial (GEP4, P38812); Protein UPS1, mitochondrial (UPS1, Q05776); Mitochondrial distribution and morphology protein 34 (MDM34, P53083); Phosphatidate cytidylyltransferase (CDS1, P38221); Mitochondrial distribution and morphology protein 35 (MDM35, O60200); Maintenance of mitochondrial morphology protein 1 (MMM1, P41800); Mitochondrial distribution and morphology protein 10 (MDM10, P18409); Mitochondrial distribution and morphology protein 12 (MDM12, Q92328); Cardiolipin synthase (CMP-forming) (CRD1, Q07560); lipase Cldp1 (CENPK1137D_3078, N1P9W4); transacylase Taz1p (CENPK1137D_1833, N1NWI7)

## Metabolites
(2E)-Hexadecenoyl-CoA; 1-MLCL(0:0/16:0/16:0/16:0); 1-palmitoylglycerol 3-phosphate; 2-MLCL(16:0/16:0/16:0/0:0); CDP-DG(12:0/14:1(11Z)); CDP-DG(18:1(11Z)/28:0); CL(12:0/14:1(11Z)/18:1(11Z)/28:0); Coenzyme A; Cytidine monophosphate; Cytidine triphosphate; Glycerol 3-phosphate; Glycerone phosphate; Hydrogen Ion; NADP; NADPH; PA(12:0/14:1(11Z)); PG(16:0/16:0); PGP(16:0/16:0); Palmityl-CoA; Phosphate; Pyrophosphate; Water

## References
PMID 8196651, PMID 7961476, PMID 15210723, PMID 7476212, PMID 8789261, PMID 9169874, PMID 11544256, PMID 8196765, PMID 24374639, PMID 7608137, PMID 1332308, PMID 8972579, PMID 8203164

Pathway: Cardiolipin Biosynthesis CL(12:0/14:1(11Z)/18:1(11Z)/28:0) (SMP0005708, PW006506)